One subsystem of AGORA2 Escherichia coli KTE41, a genome-scale metabolic model of Escherichia coli KTE41, version 2.01: 21 reactions and 25 genes.

1. Aminoacetone:Oxygen Oxidoreductase (Deaminating) (Flavin-Containing), EC 1.4.3.21, 1.4.3.4, 1.4.3.6
   ammonioacetone + H2O + O2 → Hydrogen peroxide + methylglyoxal + Ammonium  (cytosol)
   Genes: WGC_RS13415

2. aspartate kinase, irreversible
   L-aspartate + ATP → 4-Phospho-L-aspartate + ADP  (cytosol)
   Genes: 1169358.3.14.peg or 1169358.3.4858.peg or 1169358.3.487.peg

3. aspartate-semialdehyde dehydrogenase, EC 1.2.1.11
   L-Aspartate 4-semialdehyde + NADP+ + phosphate ⇌ 4-Phospho-L-aspartate + H+ + NADPH  (cytosol)
   Genes: 1169358.3.4310_2.peg

4. choline dehydrogenase, EC 1.1.1.-, 1.1.1.1
   Choline + NAD+ → betaine aldehyde + H+ + NADH  (cytosol)
   Genes: WGC_RS18645

5. betaine-aldehyde dehydrogenase, EC 1.2.1.8
   betaine aldehyde + H2O + NAD+ → glycine betaine + 2 H+ + NADH  (cytosol)
   Genes: WGC_RS18640

6. betaine-aldehyde dehydrogenase, EC 1.2.1.8
   betaine aldehyde + H2O + NADP+ → glycine betaine + 2 H+ + NADPH  (cytosol)
   Genes: WGC_RS18640

7. homoserine dehydrogenase (NADH), EC 1.1.1.3
   L-homoserine + NAD+ ⇌ L-Aspartate 4-semialdehyde + H+ + NADH  (cytosol)
   Genes: 1169358.3.4858_1.peg or 1169358.3.487_1.peg

8. homoserine dehydrogenase (NADPH), EC 1.1.1.3
   L-homoserine + NADP+ ⇌ L-Aspartate 4-semialdehyde + H+ + NADPH  (cytosol)
   Genes: 1169358.3.4858.peg or 1169358.3.487.peg

9. homoserine kinase, EC 2.7.1.39
   ATP + L-homoserine → ADP + H+ + O-phosphonato-L-homoserine(2-)  (cytosol)
   Genes: 1169358.3.488_6.peg

10. Threonine Synthase, EC 4.2.3.1
   H2O + O-phosphonato-L-homoserine(2-) → phosphate + L-threonine  (cytosol)
   Genes: 1169358.3.489.peg

11. Threonine aldolase
   L-threonine → Acetaldehyde + Glycine  (cytosol)
   Genes: 1169358.3.1537.peg

12. glycine-cleavage complex, EC 1.4.4.2
   Glycine + H+ + Lipoylprotein → S-Aminomethyldihydrolipoylprotein + CO2  (cytosol)
   Genes: WGC_RS06010

13. glycine cleavage complex, EC 2.1.2.10
   S-Aminomethyldihydrolipoylprotein + 5,6,7,8-Tetrahydrofolate → Dihydrolipolprotein + 5,10-Methylenetetrahydrofolate + Ammonium  (cytosol)
   Genes: WGC_RS06005 and WGC_RS06000

14. glycine-cleavage complex, EC 1.8.1.4
   Dihydrolipolprotein + NAD+ → H+ + Lipoylprotein + NADH  (cytosol)
   Genes: WGC_RS20340 or (WGC_RS06010 and WGC_RS06005) or unknown genes and WGC_RS06005)

15. Glycine Hydroxymethyltransferase, Reversible, EC 2.1.2.1
   L-serine + 5,6,7,8-Tetrahydrofolate ⇌ Glycine + H2O + 5,10-Methylenetetrahydrofolate  (cytosol)
   Genes: 1169358.3.3308.peg

16. glycine C-acetyltransferase, EC 2.3.1.29
   Acetyl-CoA + Glycine ⇌ L-2-amino-3-oxobutanoic acid + CoA  (cytosol)
   Genes: 1169358.3.3745_5.peg or 1169358.3.4533_4.peg

17. L-threonine dehydrogenase, EC 1.1.1.103
   NAD+ + L-threonine → L-2-amino-3-oxobutanoic acid + H+ + NADH  (cytosol)
   Genes: 1169358.3.4534.peg

18. L-Threonine Deaminase, EC 4.3.1.19
   L-threonine → 2-Oxobutanoate + Ammonium  (cytosol)
   Genes: 1169358.3.3896_2.peg or 1169358.3.4647_3.peg

19. Phosphoserine Transaminase, EC 2.6.1.52
   3-phosphonatooxypyruvate(3-) + L-glutamate → 2-Oxoglutarate + O-Phospho-L-serine  (cytosol)
   Genes: 1169358.3.1576_2.peg

20. Phosphoserine Phosphatase (L-Serine), EC 3.1.3.3
   H2O + O-Phospho-L-serine → phosphate + L-serine  (cytosol)
   Genes: 1169358.3.469_4.peg

21. d_Serine deaminase, EC 4.3.1.18
   D-serine → Ammonium + Pyruvate  (cytosol)
   Genes: WGC_RS08515

Subsystem: Glycine, serine, alanine, and threonine metabolism